SRR9205580.asm1 (Gibbons-Lab/2021_microbiome_course_data): Fatty acid synthesis
Organism: an organism or community that the file does not name
4 reactions and 6 genes.
The model file names no subsystems; reactions are grouped by the subsystem or pathway that their identifiers have in BiGG, VMH, KEGG or MetaCyc, so a group may be only a fragment of its pathway.

1. Fatty acid biosynthesis (n-C14:1) (FASC141ACP)
   Dodecanoyl-ACP (n-C12:0ACP) + 2 H+ + Malonyl-[acyl-carrier protein] + NADPH => Acyl carrier protein + CO2 + H2O + NADP+ + Cis-tetradec-7-enoyl-[acyl-carrier protein] (n-C14:1)  (cytosol)
   Genes: k141_25_47 or (k141_25_47 and k141_30_57)

2. B-ketoacyl synthetase (octadecanoate) (KAS13), EC 2.3.1.41
   Acetyl-CoA + 23 H+ + 8 Malonyl CoA + 16 NADPH => 8 CO2 + 9 CoA + 7 H2O + 16 NADP+ + Octadecanoate (n-C18:0)  (cytosol)
   Genes: (k141_12_36 and k141_25_47 and k141_30_57 and k141_34_219 and k141_34_82) or (k141_12_36 and k141_25_47 and k141_30_57 and k141_34_219 and k141_34_82 and k141_46_235)

3. B-ketoacyl synthetase (n-C18:1) (KAS17)
   Acetyl-CoA + 22 H+ + 8 Malonyl CoA + 15 NADPH => 8 CO2 + 9 CoA + 7 H2O + 15 NADP+ + Octadecenoate (n-C18:1)  (cytosol)
   Genes: (k141_12_36 and k141_25_47 and k141_30_57 and k141_34_219 and k141_34_82) or (k141_12_36 and k141_25_47 and k141_30_57 and k141_34_219 and k141_34_82 and k141_46_235)

4. B-ketoacyl synthetase (n-C16:1) (KAS7)
   Acetyl-CoA + 19 H+ + 7 Malonyl CoA + 13 NADPH => 7 CO2 + 8 CoA + 6 H2O + Hexadecenoate (n-C16:1) + 13 NADP+  (cytosol)
   Genes: (k141_12_36 and k141_25_47 and k141_30_57 and k141_34_219 and k141_34_82) or (k141_12_36 and k141_25_47 and k141_30_57 and k141_34_219 and k141_34_82 and k141_46_235)

Genes: k141_25_47, k141_30_57, k141_12_36, k141_34_219, k141_34_82, k141_46_235